One subsystem of Path2Models BMID000000142535, a genome-scale metabolic model of Chlamydia trachomatis E/SW3: 13 reactions and 15 genes.
The model assigns no subsystems; reactions are grouped by the KEGG pathway of their KEGG reaction, so a group may be only a fragment of its pathway. Arrows are two-way because the pipeline did not curate directions.

1. UDP-N-acetylmuramoyl-L-alanyl-D-glutamyl-meso-2,6-diaminoheptanedioate:D-alanyl-D-alanine ligase(ADP-forming), EC 6.3.2.10, 6.3.2.15
   H(+) + UDP-N-acetylmuramoyl-L-alanyl-D-glutamyl-6-carboxy-L-lysyl-D-alanyl-D-alanine + ADP + phosphate <-> UDP-N-acetylmuramoyl-L-alanyl-D-gamma-glutamyl-meso-2,6-diaminoheptanedioate(4-) + ATP + D-alanyl-D-alanine  (intracellular)
   Genes: ESW3_7681 or MetaCyc_GJU4_805_MONOMER

2. UDP-N-acetylmuramoyl-L-alanyl-D-glutamyl-L-lysine:alanyl-D-alanine ligase (ADP-forming), EC 6.3.2.10
   H(+) + ADP + UDP-N-acetyl-alpha-D-muramoyl-L-alanyl-gamma-D-glutamyl-L-lysyl-D-alanyl-D-alanine + phosphate <-> ATP + D-alanyl-D-alanine + UDP-N-acetylmuramoyl-L-alanyl-D-gamma-glutamyl-L-lysine(3-)  (intracellular)
   Genes: ESW3_7681

3. D-alanine:D-alanine ligase (ADP-forming), EC 6.3.2.4
   H(+) + D-alanyl-D-alanine + ADP + phosphate <-> 2 D-alanine zwitterion + ATP  (intracellular)
   Genes: MetaCyc_GJU4_811_MONOMER

4. UDP-N-acetylmuramoyl-L-alanyl-D-glutamate:(L)-meso-2,6-diaminoheptanedioate gamma-ligase (ADP-forming), EC 6.3.2.13
   H(+) + UDP-N-acetylmuramoyl-L-alanyl-D-gamma-glutamyl-meso-2,6-diaminoheptanedioate(4-) + ADP + phosphate <-> ATP + meso-2,6-diaminopimelic acid dizwitterion + UDP-N-acetylmuramoyl-L-alanyl-D-glutamate(4-)  (intracellular)
   Genes: ESW3_2711 or MetaCyc_GJU4_283_MONOMER

5. UDP-N-acetylmuramoyl-L-alanine:D-glutamate ligase(ADP-forming), EC 6.3.2.9
   H(+) + ADP + phosphate + UDP-N-acetylmuramoyl-L-alanyl-D-glutamate(4-) <-> UDP-N-acetylmuramoyl-L-alaninate(3-) + ATP + D-glutamate  (intracellular)
   Genes: ESW3_7701 or MetaCyc_GJU4_807_MONOMER

6. UDP-N-acetylmuramate:L-alanine ligase (ADP-forming), EC 6.3.2.8
   H(+) + UDP-N-acetylmuramoyl-L-alaninate(3-) + ADP + phosphate <-> ATP + L-alanine zwitterion + UDP-N-acetyl-alpha-D-muramate  (intracellular)
   Genes: MetaCyc_GJU4_811_MONOMER

7. UDP-N-acetylmuramate:NADP+ oxidoreductase, EC 1.1.1.158
   H(+) + NADH(2-) + UDP-N-acetyl-3-O-(1-carboxylatovinyl)-alpha-D-glucosamine <-> UDP-N-acetyl-alpha-D-muramate + NAD(+)  (intracellular)
   Genes: ESW3_8461

8. UDP-N-acetylmuramate:NADP+ oxidoreductase, EC 1.1.1.158
   H(+) + UDP-N-acetyl-3-O-(1-carboxylatovinyl)-alpha-D-glucosamine + NADPH <-> NADP(+) + UDP-N-acetyl-alpha-D-muramate  (intracellular)
   Genes: ESW3_8461 or MetaCyc_GJU4_885_MONOMER

9. UDP-N-acetyl-D-glucosamine:N-acetyl-alpha-D-muramyl(oyl-L-Ala-gamma-D-Glu-L-Lys-D-Ala-D-Ala)-diphosphoundecaprenol 4-beta-N-acetylglucosaminlytransferase, EC 2.4.1.227
   H(+) + undecaprenyldiphosphonato-N-acetyl-(N-acetylglucosaminyl)muramoyl-L-alanyl-gamma-D-glutamyl-L-lysyl-D-alanyl-D-alanine + UDP <-> undecaprenyldiphosphonato-N-acetylmuramoyl-L-alanyl-D-gamma-glutamyl-L-lysyl-D-alanyl-D-alanine + UDP-N-acetyl-alpha-D-glucosamine(2-)  (intracellular)
   Genes: ESW3_7731 or MetaCyc_GJU4_810_MONOMER

10. UDPMurAc(oyl-L-Ala-D-gamma-Glu-L-Lys-D-Ala-D-Ala):undecaprenyl-phosphate phospho-N-acetylmuramoyl-pentapeptide-transferase, EC 2.7.8.13
   undecaprenyldiphosphonato-N-acetylmuramoyl-L-alanyl-D-gamma-glutamyl-L-lysyl-D-alanyl-D-alanine + UMP(2-) <-> UDP-N-acetyl-alpha-D-muramoyl-L-alanyl-gamma-D-glutamyl-L-lysyl-D-alanyl-D-alanine + ditrans,octacis-undecaprenyl phosphate  (intracellular)
   Genes: ESW3_7691

11. UDP-N-acetylmuramoyl-L-alanyl-gamma-D-glutamyl-meso-2,6-diaminopimeloyl-D-alanyl-D-alanine:undecaprenyl-phosphate phospho-N-acetylmuramoyl-pentapeptide-transferase, EC 2.7.8.13
   UDP-N-acetylmuramoyl-L-alanyl-D-glutamyl-6-carboxy-L-lysyl-D-alanyl-D-alanine + ditrans,octacis-undecaprenyl phosphate <-> N-acetylmuramoyl-L-alanyl-D-glutamyl-meso-2,6-diaminopimelyl-D-alanyl-D-alanine-diphosphoundecaprenol + UMP(2-)  (intracellular)
   Genes: ESW3_7691 or MetaCyc_GJU4_806_MONOMER

12. UDP-N-acetyl-D-glucosamine:undecaprenyl-diphospho-N-acetylmuramoyl-L-alanyl-gamma-D-glutamyl-meso-2,6-diaminopimeloyl-D-alanyl-D-alanine 4-beta-N-acetylglucosaminlytransferase, EC 2.4.1.227
   H(+) + N-acetylmuramoyl-L-alanyl-D-glutamyl-meso-2,6-diaminopimelyl-D-alanyl-D-alanine-diphosphoundecaprenyl-N-acetylglucosamine + UDP <-> N-acetylmuramoyl-L-alanyl-D-glutamyl-meso-2,6-diaminopimelyl-D-alanyl-D-alanine-diphosphoundecaprenol + UDP-N-acetyl-alpha-D-glucosamine(2-)  (intracellular)
   Genes: ESW3_7731 or MetaCyc_GJU4_810_MONOMER

13. Phosphoenolpyruvate:UDP-N-acetyl-D-glucosamine 1-carboxyvinyl-transferase, EC 2.5.1.7
   UDP-N-acetyl-alpha-D-glucosamine(2-) + phosphoenolpyruvate <-> UDP-N-acetyl-3-O-(1-carboxylatovinyl)-alpha-D-glucosamine + phosphate  (intracellular)
   Genes: ESW3_4641 or MetaCyc_GJU4_482_MONOMER

Genes: ESW3_7681, MetaCyc_GJU4_805_MONOMER, ESW3_2711, MetaCyc_GJU4_283_MONOMER, ESW3_4641, MetaCyc_GJU4_482_MONOMER, ESW3_8461, MetaCyc_GJU4_885_MONOMER, ESW3_7731, MetaCyc_GJU4_810_MONOMER, ESW3_7691, ESW3_7701, MetaCyc_GJU4_807_MONOMER, MetaCyc_GJU4_806_MONOMER, MetaCyc_GJU4_811_MONOMER

Subsystem: Peptidoglycan biosynthesis